# Citrate cycle (TCA cycle) - Chlamydia psittaci WC
KEGG pathway cpsw00020
Organism: Chlamydia psittaci WC (Prokaryotes > Bacteria > Chlamydiota > Chlamydia)
Derived from the reference map by orthology, which does not show that the pathway is active here.
Class: Metabolism > Carbohydrate metabolism

The citrate cycle (TCA cycle, Krebs cycle) is an important aerobic pathway for the final steps of the oxidation of carbohydrates and fatty acids. The cycle starts with acetyl-CoA, the activated form of acetate, derived from glycolysis and pyruvate oxidation for carbohydrates and from beta oxidation of fatty acids. The two-carbon acetyl group in acetyl-CoA is transferred to the four-carbon compound of oxaloacetate to form the six-carbon compound of citrate. In a series of reactions two carbons in citrate are oxidized to CO2 and the reaction pathway supplies NADH for use in the oxidative phosphorylation and other metabolic processes. The pathway also supplies important precursor metabolites including 2-oxoglutarate. At the end of the cycle the remaining four-carbon part is transformed back to oxaloacetate. According to the genome sequence data, many organisms seem to lack genes for the full cycle, but contain genes for specific segments.

Citrate cycle, second carbon oxidation, 2-oxoglutarate => oxaloacetate (module M00011, complete in this genome)
(1) 2-Oxoglutarate + Enzyme N6-(lipoyl)lysine => [Dihydrolipoyllysine-residue succinyltransferase] S-succinyldihydrolipoyllysine. 2-Oxoglutarate + Thiamin diphosphate <=> 3-Carboxy-1-hydroxypropyl-ThPP + CO2 (R00621, EC 1.2.4.2). Catalysed by 2-oxoglutarate dehydrogenase E1 component: sucA (B603_0464). Then: 3-Carboxy-1-hydroxypropyl-ThPP + Enzyme N6-(lipoyl)lysine <=> [Dihydrolipoyllysine-residue succinyltransferase] S-succinyldihydrolipoyllysine + Thiamin diphosphate (R03316, EC 1.2.4.2). Catalysed by 2-oxoglutarate dehydrogenase E1 component: sucA. Alternatively: 2-Oxoglutarate + Enzyme N6-(lipoyl)lysine <=> [Dihydrolipoyllysine-residue succinyltransferase] S-succinyldihydrolipoyllysine + CO2 (R01700, EC 1.2.4.2). Catalysed by 2-oxoglutarate dehydrogenase E1 component: sucA.
(2) [Dihydrolipoyllysine-residue succinyltransferase] S-succinyldihydrolipoyllysine <=> Succinyl-CoA + Enzyme N6-(dihydrolipoyl)lysine. Succinyl-CoA + Enzyme N6-(dihydrolipoyl)lysine <=> CoA + [Dihydrolipoyllysine-residue succinyltransferase] S-succinyldihydrolipoyllysine (R02570, EC 2.3.1.61). Catalysed by 2-oxoglutarate dehydrogenase E2 component (dihydrolipoamide succinyltransferase): B603_0247, sucB (B603_0465).
(3) Enzyme N6-(dihydrolipoyl)lysine <=> Enzyme N6-(lipoyl)lysine. Enzyme N6-(dihydrolipoyl)lysine + NAD+ <=> Enzyme N6-(lipoyl)lysine + NADH + H+ (R07618, EC 1.8.1.4). Catalysed by dihydrolipoyl dehydrogenase: lpdA (B603_1007).
(4) Succinyl-CoA <=> Succinate. ATP + Succinate + CoA <=> ADP + Orthophosphate + Succinyl-CoA (R00405, EC 6.2.1.5). Catalysed by succinyl-CoA synthetase alpha subunit: sucD (B603_0842); succinyl-CoA synthetase beta subunit: sucC (B603_0843).
(5) Succinate <=> Fumarate. Quinone + Succinate <=> Hydroquinone + Fumarate (R02164, EC 1.3.5.1). Catalysed by succinate dehydrogenase flavoprotein subunit: sdhA (B603_1045); succinate dehydrogenase iron-sulfur subunit: B603_1044; succinate dehydrogenase cytochrome b subunit: B603_1046.
(6) Fumarate <=> (S)-Malate. (S)-Malate <=> Fumarate + H2O (R01082, EC 4.2.1.2). Catalysed by fumarate hydratase, class II: fumC (B603_0804).
(7) (S)-Malate <=> Oxaloacetate. (S)-Malate + NAD+ <=> Oxaloacetate + NADH + H+ (R00342, EC 1.1.1.37). Catalysed by malate dehydrogenase: B603_0789.

Pyruvate oxidation, pyruvate => acetyl-CoA (module M00307, complete in this genome)
(1) Pyruvate + Thiamin diphosphate => 2-(alpha-Hydroxyethyl)thiamine diphosphate. Pyruvate + Thiamin diphosphate <=> 2-(alpha-Hydroxyethyl)thiamine diphosphate + CO2 (R00014, EC 1.2.4.1). Catalysed by pyruvate dehydrogenase E1 component subunit alpha: pdhA (B603_0529); pyruvate dehydrogenase E1 component subunit beta: pdhB (B603_0528).
(2) 2-(alpha-Hydroxyethyl)thiamine diphosphate + Enzyme N6-(lipoyl)lysine <=> [Dihydrolipoyllysine-residue acetyltransferase] S-acetyldihydrolipoyllysine + Thiamin diphosphate (R03270, EC 1.2.4.1). Catalysed by pyruvate dehydrogenase E1 component subunit alpha: pdhA; pyruvate dehydrogenase E1 component subunit beta: pdhB.
(3) [Dihydrolipoyllysine-residue acetyltransferase] S-acetyldihydrolipoyllysine <=> Acetyl-CoA + Enzyme N6-(dihydrolipoyl)lysine. Acetyl-CoA + Enzyme N6-(dihydrolipoyl)lysine <=> CoA + [Dihydrolipoyllysine-residue acetyltransferase] S-acetyldihydrolipoyllysine (R02569, EC 2.3.1.12). Catalysed by pyruvate dehydrogenase E2 component (dihydrolipoyllysine-residue acetyltransferase): B603_0527.
  Alternative to steps 1-3: Pyruvate => Acetyl-CoA. Pyruvate + CoA + NAD+ <=> Acetyl-CoA + CO2 + NADH + H+ (R00209, EC 1.2.1.104). Catalysed by pyruvate dehydrogenase E1 component subunit alpha: pdhA; pyruvate dehydrogenase E1 component subunit beta: pdhB; dihydrolipoyl dehydrogenase: lpdA; pyruvate dehydrogenase E2 component (dihydrolipoyllysine-residue acetyltransferase): B603_0527.
(4) Enzyme N6-(dihydrolipoyl)lysine <=> Enzyme N6-(lipoyl)lysine. Reaction R07618 (lpdA), as in step 3 of module M00011.

Further reactions
  Oxaloacetate => Phosphoenolpyruvate. GTP + Oxaloacetate <=> GDP + Phosphoenolpyruvate + CO2 (R00431, EC 4.1.1.32). Catalysed by phosphoenolpyruvate carboxykinase (GTP): B603_0988.
  Oxaloacetate => Phosphoenolpyruvate. ITP + Oxaloacetate <=> IDP + Phosphoenolpyruvate + CO2 (R00726, EC 4.1.1.32). Catalysed by phosphoenolpyruvate carboxykinase (GTP): B603_0988.

Compounds on the reference map, across all species
Pyruvate; Acetyl-CoA; 2-Oxoglutarate; Oxaloacetate; Succinate; Thiamin diphosphate; Phosphoenolpyruvate; Succinyl-CoA; Fumarate; (S)-Malate; Citrate; Isocitrate; cis-Aconitate; 2-(alpha-Hydroxyethyl)thiamine diphosphate; Oxalosuccinate; 3-Carboxy-1-hydroxypropyl-ThPP; Enzyme N6-(lipoyl)lysine; Enzyme N6-(dihydrolipoyl)lysine; [Dihydrolipoyllysine-residue succinyltransferase] S-succinyldihydrolipoyllysine; [Dihydrolipoyllysine-residue acetyltransferase] S-acetyldihydrolipoyllysine

Modules complete in this genome
  Citrate cycle, second carbon oxidation, 2-oxoglutarate => oxaloacetate (M00011)
  Pyruvate oxidation, pyruvate => acetyl-CoA (M00307)

Related pathways
  Glycolysis / Gluconeogenesis; Fatty acid biosynthesis; Oxidative phosphorylation; Alanine, aspartate and glutamate metabolism; Valine, leucine and isoleucine degradation; D-Amino acid metabolism; Glyoxylate and dicarboxylate metabolism
